One subsystem of Lactobacillus_SEED_model (SystemsBioinformatics/pub-data), a genome-scale metabolic model of Lactiplantibacillus plantarum WCFS1: 4 reactions and 6 genes.
The model file names no subsystems; reactions are grouped by the subsystem or pathway that their identifiers have in BiGG, VMH, KEGG or MetaCyc, so a group may be only a fragment of its pathway.

reaction | equation | compartment | EC | gene rule | PMID
Palmitoyl CoA retinol O acyltransferase | Palmitoyl-CoA + Retinol <-> CoA + Retinol palmitate | cytosol_0 | 2.3.1.76 | lp_0807 | -
Acyl CoA retinol O acyltransferase | Retinol + Acyl-CoA <-> H+ + CoA + Retinyl ester | cytosol_0 | 2.3.1.76 | lp_0807 | -
retinol NAD plus oxidoreductase | NAD + Retinol <-> H+ + NADH + Retinal | cytosol_0 | 1.1.1.1, 1.1.1.105 | lp_3054 or lp_1665 or lp_0329 or lp_2873 or lp_3662 | -
Palmitoyl CoA retinol O acyltransferase | Palmitoyl-CoA + 11-cis-Retinol <-> CoA + 11-cis-Retinyl palmitate | cytosol_0 | 2.3.1.76 | lp_0807 | -

Subsystem: Retinol metabolism